One subsystem of Path2Models BMID000000140217, a genome-scale metabolic model of Janthinobacterium sp. (strain Marseille): 32 reactions and 76 genes.
The model assigns no subsystems; reactions are grouped by the KEGG pathway of their KEGG reaction, so a group may be only a fragment of its pathway. Arrows are two-way because the pipeline did not curate directions.

reaction | equation | compartment | EC | gene rule | PMID
D-fructose-1,6-bisphosphate D-glyceraldehyde-3-phosphate-lyase (glycerone-phosphate-forming) | D-fructofuranose 1,6-bisphosphate(4-) <-> D-glyceraldehyde 3-phosphate + glycerone phosphate | intracellular | 4.1.2.13 | mma_2846 or MetaCyc_GJ8U_40_MONOMER or MetaCyc_GJ8U_2891_MONOMER | -
D-Fructose-1,6-bisphosphate 1-phosphohydrolase | H2O + D-fructofuranose 1,6-bisphosphate(4-) <-> beta-D-fructofuranose 6-phosphate(2-) + phosphate | intracellular | 3.1.3.11 | mma_0554 or MetaCyc_GJ8U_564_MONOMER | -
ATP:D-fructose-6-phosphate 1-phosphotransferase | H(+) + D-fructofuranose 1,6-bisphosphate(4-) + ADP <-> ATP + beta-D-fructofuranose 6-phosphate(2-) | intracellular | 2.7.1.11 | mma_0554 | -
3-Phosphoserine:2-oxoglutarate aminotransferase | 2-oxoglutarate + O-phospho-L-serine <-> 3-phospho-hydroxypyruvate + L-glutamate | intracellular | 2.6.1.52 | mma_2674 or MetaCyc_GJ8U_2718_MONOMER | -
3-Phospho-D-glycerate:NAD+ 2-oxidoreductase | H(+) + NADH(2-) + 3-phospho-hydroxypyruvate <-> 3-phospho-D-glycerate + NAD(+) | intracellular | 1.1.1.95 | mma_3685 or MetaCyc_GJ8U_3739_MONOMER | -
2-Phospho-D-glycerate 2,3-phosphomutase | 3-phospho-D-glycerate <-> 2-phospho-D-glycerate | intracellular | 5.4.2.1, 5.4.2.4 | mma_0305 or mma_1381 or mma_3222 or mma_3476 or MetaCyc_GJ8U_1108_MONOMER or MetaCyc_GJ8U_312_MONOMER or MetaCyc_GJ8U_1411_MONOMER or MetaCyc_GJ8U_3268_MONOMER or MetaCyc_GJ8U_3527_MONOMER | -
2-phospho-D-glycerate hydro-lyase (phosphoenolpyruvate-forming) | H2O + phosphoenolpyruvate <-> 2-phospho-D-glycerate | intracellular | 4.2.1.11 | mma_1270 or MetaCyc_GJ8U_1295_MONOMER | -
ATP:(R)-glycerate 2-phosphotransferase | H(+) + 2-phospho-D-glycerate + ADP <-> D-glycerate + ATP | intracellular | 2.7.1.165, 2.7.1.31 | MetaCyc_GJ8U_389_MONOMER | -
D-Glycerate:NAD+ 2-oxidoreductase | H(+) + NADH(2-) + 3-hydroxypyruvate <-> D-glycerate + NAD(+) | intracellular | 1.1.1.26, 1.1.1.29, 1.1.1.79, 1.1.1.81 | mma_0382 | -
(S)-malate:NAD+ oxidoreductase | H(+) + NADH(2-) + oxaloacetate <-> NAD(+) + (S)-malate | intracellular | 1.1.1.299, 1.1.1.37, 1.1.1.38 | mma_1504 or MetaCyc_GJ8U_1538_MONOMER | -
(S)-Malate:CoA ligase (ADP-forming) | CoA + ATP + (S)-malate <-> (S)-malyl-CoA + ADP + phosphate | intracellular | 6.2.1.9 | MetaCyc_GJ8U_397_MONOMER | -
(3S)-3-carboxy-3-hydroxypropanoyl-CoA glyoxylate-lyase (acetyl-CoA-forming) | acetyl-CoA(4-) + glyoxylate <-> (S)-malyl-CoA | intracellular | 4.1.3.24 | MetaCyc_GJ8U_1537_MONOMER | -
Formate:NAD+ oxidoreductase | formate + NAD(+) <-> NADH(2-) + CO(2) | intracellular | 1.2.1.2 | mma_0403 or mma_1967 or mma_1969 or mma_1970 or mma_3650 or mma_3652 or mma_3653 or mma_3654 or mma_3661 or MetaCyc_GJ8U_3704_MONOMER or MetaCyc_GJ8U_3707_MONOMER or MetaCyc_GJ8U_132_MONOMER or MetaCyc_GJ8U_409_MONOMER or MetaCyc_GJ8U_410_MONOMER or MetaCyc_GJ8U_2004_MONOMER or MetaCyc_GJ8U_2006_MONOMER or MetaCyc_GJ8U_2007_MONOMER or MetaCyc_GJ8U_3706_MONOMER or MetaCyc_GJ8U_3708_MONOMER or MetaCyc_GJ8U_3715_MONOMER | -
phosphate:oxaloacetate carboxy-lyase (adding phosphate;phosphoenolpyruvate-forming) | H(+) + oxaloacetate + phosphate <-> CO(2) + H2O + phosphoenolpyruvate | intracellular | 4.1.1.31 | mma_1141 | -
carbon-monoxide,water:ferredoxin oxidoreductase | CO(2) + reduced ferredoxin <-> oxidized ferredoxin + H2O + carbon monoxide(1+) | intracellular | 1.2.7.4 | mma_0774 or mma_0775 or mma_0776 | -
carbon monoxide dehydrogenase/acetyl-CoA synthase (CODH/ACS) | H(+) + acetyl-CoA(4-) + 5,6,7,8-tetrahydromethanopterin(3-) <-> CoA + 5-methyl-5,6,7,8-tetrahydromethanopterin + carbon monoxide(1+) | intracellular | 1.2.7.4, 1.2.99.2, 2.1.1.245, 2.3.1.-, 2.3.1.169 | mma_0774 or mma_0775 or mma_0776 | -
pyruvate:ferredoxin 2-oxidoreductase (CoA-acetylating) | H(+) + CO(2) + reduced ferredoxin + acetyl-CoA(4-) <-> CoA + oxidized ferredoxin + pyruvate | intracellular | 1.2.7.-, 1.2.7.1 | mma_0673 or mma_0674 or mma_0676 or mma_1514 or mma_1883 or mma_3575 | -
ATP:pyruvate,water phosphotransferase | H2O + pyruvate + ATP <-> 2 H(+) + AMP + phosphoenolpyruvate + phosphate | intracellular | 2.7.9.2 | mma_2041 or mma_0383 or MetaCyc_GJ8U_2078_MONOMER | -
formate:NADP+ oxidoreductase | formate + NADP(+) <-> CO(2) + NADPH | intracellular | 1.2.1.2, 1.2.1.43 | mma_0403 or mma_1967 or mma_1969 or mma_1970 or mma_3650 or mma_3652 or mma_3653 or mma_3654 or mma_3661 | -
S-(hydroxymethyl)glutathione dehydrogenase | H(+) + NADH(2-) + S-formylglutathionate(1-) <-> S-(hydroxymethyl)glutathione(1-) + NAD(+) | intracellular | 1.-.-.-, 1.1.1.284 | mma_0221 or mma_1172 | -
S-(hydroxymethyl)glutathione synthase | formaldehyde + glutathione <-> S-(hydroxymethyl)glutathione(1-) | intracellular | 4.4.1.22 | mma_2819 | -
methanol:NAD+ oxidoreductase | H(+) + NADH(2-) + formaldehyde <-> methanol + NAD(+) | intracellular | 1.1.1.244 | mma_1554 or mma_2184 | -
Methanol:oxygen oxidereductase | hydrogen peroxide + formaldehyde <-> methanol + dioxygen | intracellular | 1.1.3.13 | mma_1554 or mma_2184 | -
methanol:ferricytochrome-c oxidoreductase | 2 H(+) + 2 ferrocytochrome c + formaldehyde <-> methanol + 2 ferricytochrome c | intracellular | 1.1.2.7 | mma_1554 or mma_2184 | -
O-phospho-L-serine phosphohydrolase | H2O + O-phospho-L-serine <-> L-serine + phosphate | intracellular | 3.1.3.2, 3.1.3.26, 3.1.3.3, 3.1.3.8 | mma_1407 or MetaCyc_GJ8U_1437_MONOMER | -
L-Serine:glyoxylate aminotransferase | L-serine + glyoxylate <-> glycine + 3-hydroxypyruvate | intracellular | 2.6.1.45 | mma_0436 or mma_2443 or MetaCyc_GJ8U_443_MONOMER | -
5,10-Methylenetetrahydrofolate:glycine hydroxymethyltransferase | (6R)-5,10-methylenetetrahydrofolate + H2O + glycine <-> L-serine + (6S)-5,6,7,8-tetrahydrofolate | intracellular | 2.1.2.1 | mma_2443 or MetaCyc_GJ8U_2484_MONOMER | -
5,10-methylenetetrahydromethanopterin:glycine hydroxymethyltransferase | H2O + glycine + 5,10-methylenetetrahydromethanopterin(3-) <-> L-serine + 5,6,7,8-tetrahydromethanopterin(3-) | intracellular | 2.1.2.-, 2.1.2.1 | mma_2443 | -
S-Formylglutathione hydrolase | H2O + S-formylglutathionate(1-) <-> H(+) + formate + glutathione | intracellular | 3.1.2.12 | mma_0220 or mma_1171 | -
ATP:acetate phosphotransferase | acetyl phosphate(2-) + ADP <-> acetate + ATP | intracellular | 2.7.2.1, 2.7.2.15 | MetaCyc_GJ8U_2031_MONOMER | -
Acetate:CoA ligase (AMP-forming) | diphosphate(3-) + AMP + acetyl-CoA(4-) <-> CoA + acetate + ATP | intracellular | 6.2.1.1 | mma_0882 or MetaCyc_GJ8U_900_MONOMER | -
acetyl-CoA:phosphate acetyltransferase | CoA + acetyl phosphate(2-) <-> acetyl-CoA(4-) + phosphate | intracellular | 2.3.1.8 | MetaCyc_GJ8U_627_MONOMER | -

Subsystem: Methane metabolism